SRR9222355.asm1 (Gibbons-Lab/2021_microbiome_course_data): Fatty acid synthesis
Organism: an organism or community that the file does not name
4 reactions and 6 genes.
The model file names no subsystems; reactions are grouped by the subsystem or pathway that their identifiers have in BiGG, VMH, KEGG or MetaCyc, so a group may be only a fragment of its pathway.

1. Fatty acid biosynthesis (n-C14:1)
   Dodecanoyl-ACP (n-C12:0ACP) + 2 H+ + Malonyl-[acyl-carrier protein] + Nicotinamide adenine dinucleotide phosphate - reduced => Acyl carrier protein + CO2 + H2O + Nicotinamide adenine dinucleotide phosphate + Cis-tetradec-7-enoyl-[acyl-carrier protein] (n-C14:1)  (cytosol)
   Genes: (k79_19_32 and k79_19_33 and k79_19_35 and k79_19_36) or (k79_19_32 and k79_19_33 and k79_19_34 and k79_19_35 and k79_19_36)

2. B-ketoacyl synthetase (octadecanoate), EC 2.3.1.41
   Acetyl-CoA + 23 H+ + 8 Malonyl CoA + 16 Nicotinamide adenine dinucleotide phosphate - reduced => 8 CO2 + 9 Coenzyme A + 7 H2O + 16 Nicotinamide adenine dinucleotide phosphate + Octadecanoate (n-C18:0)  (cytosol)
   Genes: (k79_19_31 and k79_19_33 and k79_19_34 and k79_19_35) or (k79_19_31 and k79_19_33 and k79_19_34 and k79_19_35 and k79_19_36)

3. B-ketoacyl synthetase (n-C18:1)
   Acetyl-CoA + 22 H+ + 8 Malonyl CoA + 15 Nicotinamide adenine dinucleotide phosphate - reduced => 8 CO2 + 9 Coenzyme A + 7 H2O + 15 Nicotinamide adenine dinucleotide phosphate + Octadecenoate (n-C18:1)  (cytosol)
   Genes: (k79_19_31 and k79_19_33 and k79_19_34 and k79_19_35) or (k79_19_31 and k79_19_33 and k79_19_34 and k79_19_35 and k79_19_36)

4. B-ketoacyl synthetase (n-C16:1)
   Acetyl-CoA + 19 H+ + 7 Malonyl CoA + 13 Nicotinamide adenine dinucleotide phosphate - reduced => 7 CO2 + 8 Coenzyme A + 6 H2O + Hexadecenoate (n-C16:1) + 13 Nicotinamide adenine dinucleotide phosphate  (cytosol)
   Genes: (k79_19_31 and k79_19_33 and k79_19_34 and k79_19_35) or (k79_19_31 and k79_19_33 and k79_19_34 and k79_19_35 and k79_19_36)

Genes: k79_19_32, k79_19_33, k79_19_35, k79_19_36, k79_19_34, k79_19_31